# Ubiquinone and other terpenoid-quinone biosynthesis - Cutibacterium acnes SK137
KEGG pathway pak00130
Organism: Cutibacterium acnes SK137 (Prokaryotes > Bacteria > Actinomycetota > Cutibacterium)
Derived from the reference map by orthology, which does not show that the pathway is active here.
Class: Metabolism > Metabolism of cofactors and vitamins

[Menaquinone biosynthesis, chorismate (+ polyprenyl-PP) => menaquinol (module M00116, partly present)]
1. Chorismate <=> Isochorismate (R01717, EC 5.4.4.2). Catalysed by menaquinone-specific isochorismate synthase: HMPREF0675_3961, HMPREF0675_4996.
2. Isochorismate => 2-Succinyl-5-enolpyruvyl-6-hydroxy-3-cyclohexene-1-carboxylate. Isochorismate + 2-Oxoglutarate <=> 2-Succinyl-5-enolpyruvyl-6-hydroxy-3-cyclohexene-1-carboxylate + CO2 (R08165, EC 2.2.1.9). Catalysed by 2-succinyl-5-enolpyruvyl-6-hydroxy-3-cyclohexene-1-carboxylate synthase: menD (HMPREF0675_3960).
3. 2-Succinyl-5-enolpyruvyl-6-hydroxy-3-cyclohexene-1-carboxylate => (1R,6R)-6-Hydroxy-2-succinylcyclohexa-2,4-diene-1-carboxylate. Reaction R08166. No gene is listed for this step.
4. (1R,6R)-6-Hydroxy-2-succinylcyclohexa-2,4-diene-1-carboxylate => 2-Succinylbenzoate. 2-Succinylbenzoate + H2O <=> (1R,6R)-6-Hydroxy-2-succinylcyclohexa-2,4-diene-1-carboxylate (R04031, EC 4.2.1.113). Catalysed by o-succinylbenzoate synthase: HMPREF0675_3959.
5. 2-Succinylbenzoate => 2-Succinylbenzoyl-CoA. ATP + 2-Succinylbenzoate + CoA <=> AMP + Diphosphate + 2-Succinylbenzoyl-CoA (R04030, EC 6.2.1.26). Catalysed by o-succinylbenzoate---CoA ligase: menE (HMPREF0675_3963).
6. 2-Succinylbenzoyl-CoA <=> 1,4-Dihydroxy-2-naphthoyl-CoA. 2-Succinylbenzoyl-CoA <=> 1,4-Dihydroxy-2-naphthoyl-CoA + H2O (R07263, EC 4.1.3.36). Catalysed by naphthoate synthase: menB (HMPREF0675_3964).
7. 1,4-Dihydroxy-2-naphthoyl-CoA => 1,4-Dihydroxy-2-naphthoate. Reaction R07262. No gene is listed for this step.
8. 1,4-Dihydroxy-2-naphthoate + all-trans-Polyprenyl diphosphate => Demethylmenaquinol. all-trans-Polyprenyl diphosphate + 1,4-Dihydroxy-2-naphthoate <=> Demethylmenaquinol + Diphosphate + CO2 (R10757, EC 2.5.1.74). Catalysed by 1,4-dihydroxy-2-naphthoate polyprenyltransferase: menA (HMPREF0675_5005).
9. Demethylmenaquinol => Menaquinol. Demethylmenaquinol + S-Adenosyl-L-methionine <=> Menaquinol + S-Adenosyl-L-homocysteine (R09736, EC 2.1.1.163). Catalysed by demethylmenaquinone methyltransferase / 2-methoxy-6-polyprenyl-1,4-benzoquinol methylase: ubiE (HMPREF0675_4999).

[Further reactions]
* 2-Methoxy-6-all-trans-polyprenyl-1,4-benzoquinol => 5-Methoxy-2-methyl-3-(all-trans-polyprenyl)benzene-1,4-diol. S-Adenosyl-L-methionine + 2-Methoxy-6-all-trans-polyprenyl-1,4-benzoquinol <=> S-Adenosyl-L-homocysteine + 5-Methoxy-2-methyl-3-(all-trans-polyprenyl)benzene-1,4-diol (R09737, EC 2.1.1.201). Catalysed by demethylmenaquinone methyltransferase / 2-methoxy-6-polyprenyl-1,4-benzoquinol methylase: ubiE.
* 2-Polyprenyl-6-methoxy-1,4-benzoquinone + S-Adenosyl-L-methionine <=> 2-Polyprenyl-3-methyl-6-methoxy-1,4-benzoquinone + S-Adenosyl-L-homocysteine (R08774). Catalysed by demethylmenaquinone methyltransferase / 2-methoxy-6-polyprenyl-1,4-benzoquinol methylase: ubiE.
